One subsystem of AGORA2 Bacillus cereus NVH0597 99, a genome-scale metabolic model of Bacillus cereus NVH0597 99, version 2.01: 11 reactions and 23 genes.

1. L-arabinitol:NADP oxidoreductase, EC 1.1.1.21
   L-arabinitol + Nicotinamide adenine dinucleotide phosphate <-> L-arabinose + proton + Nicotinamide adenine dinucleotide phosphate - reduced  (cytosol)
   Genes: BC059799_RS08310 or BC059799_RS12375 or BC059799_RS20200 or BC059799_RS04860

2. L-arabinose isomerase, EC 5.3.1.4
   L-arabinose <-> L-Ribulose  (cytosol)
   Genes: BC059799_RS02570 or BC059799_RS03875

3. 2-dehydro-3-deoxygluconokinase, EC 2.7.1.178, 2.7.1.45
   2-Dehydro-3-deoxy-D-gluconate + ATP -> 2-Dehydro-3-deoxy-D-gluconate 6-phosphate + ADP + proton  (cytosol)
   Genes: BC059799_RS02495

4. D ribose aldose ketose isomerase
   D-ribose <-> D-ribulose  (cytosol)
   Genes: BC059799_RS18340

5. L-Galactono-1,4-lactone:oxygen 3-oxidoreductase
   L-Galactono-1,4-lactone + O2 <-> L-ascorbate + Hydrogen peroxide + proton  (cytosol)
   Genes: WP_001228080.1 or WP_001990413.1

6. D-Galactono-1,4-lactone hydroxyacylhydrolase
   gamma-D-Galactonolactone + Water <-> D-Galactonate + proton  (cytosol)
   Genes: WP_001254063.1

7. ATP:D-galacturonate 1-phosphotransferase
   ATP + D-Galacturonate <-> ADP + D-Galacturonate 1-phosphate  (cytosol)
   Genes: WP_001991526.1 or WP_001988890.1 or WP_000537085.1 or WP_001988941.1 or BC059799_RS02710 or BC059799_RS03050

8. glucuronate isomerase (D-glucuronate), EC 5.3.1.12
   D-glucuronate <-> D-Fructuronate  (cytosol)
   Genes: WP_000402283.1

9. glucuronate isomerase (D-galacturonate), EC 5.3.1.12
   D-Galacturonate <-> D-Tagaturonate  (cytosol)
   Genes: WP_000402283.1

10. UDPglucoseNAD+ oxidoreductase, EC 1.1.1.22
   Water + 2 Nicotinamide adenine dinucleotide + UDPglucose <-> 3 proton + 2 Nicotinamide adenine dinucleotide - reduced + UDP-D-glucuronate  (cytosol)
   Genes: BC059799_RS11845 or WP_038356682.1 or BC059799_RS15515

11. xylose isomerase, EC 5.3.1.5
   aldehydo-D-xylose <-> D-xylulose  (cytosol)
   Genes: BC059799_RS17520 or WP_000103658.1

Subsystem: Pentose and glucuronate interconversions